Butanoate metabolism in Homo sapiens
Subsystem of 121114_Recon2betaRecon (opencobra/cobratoolbox), a genome-scale metabolic model of Homo sapiens. It holds 3 reactions and 9 genes.

1. acyl-CoA dehydrogenase (butanoyl-CoA), mitochondrial (ACOAD1fm), EC 1.3.99.2
   Flavin adenine dinucleotide oxidized + Butanoyl-CoA → crotonoyl-CoA(4-) + Flavin adenine dinucleotide reduced  (mitochondrion)
   Genes: (ACAD10) or (ACADSB) or (ACADS) or (ACADM) or (ACAD11) or (ACAD8) or (ACAD9)
   Evidence: PMID 2565344
   Note: Assume NAD/NADH as acceptors Lumped long-chain acyl-CoA dehydrogenase (EC 1.3.99.13) This reaction is therefore equilivalent to trans-2-enoyl-CoA reductase (NAD) (EC 1.3.1.44)

2. 3-hydroxybutyryl-CoA dehydratase, mitochondrial (3HBCDm), EC 4.2.1.55
   H2O + crotonoyl-CoA(4-) ⇌ (R)-3-hydroxybutanoyl-CoA(4-)  (mitochondrion)
   Genes: ECHDC2
   Evidence: PMID 9073515
   Note: NCD. rat gene that is homologous to the human gene encodes for this activity

3. (R)-3-Hydroxybutanoate:NAD+ oxidoreductase (BDHm), EC 1.1.1.30
   Nicotinamide adenine dinucleotide + (R)-3-hydroxybutyrate ⇌ proton + Nicotinamide adenine dinucleotide - reduced + acetoacetate  (mitochondrion)
   Genes: (BDH1) or (BDH1) or (BDH1)
   Evidence: PMID 1639787, 8679568

Genes: ECHDC2, ACAD10, ACADSB, ACADS, ACADM, ACAD11, ACAD8, ACAD9, BDH1